One subsystem of Generated by homology with MetaCyc database (JunGeng/Microbiota-D3), a genome-scale metabolic model of Ruminococcus champanellensis 18P13 = JCM 17042: 6 reactions and 8 genes.

reaction | equation | compartment | EC | gene rule | PMID
fumarase;fumarate hydratase;fumarase C;fumarase A;fumarase B | (S)-malate ⇌ fumarate + H2O | system | 4.2.1.2 | fumC | -
citrate synthase | acetyl-CoA + oxaloacetate + H2O → citrate + CoA + H+ | system | 2.3.3.16, 2.3.3.1 | RUM_RS05620 or WP_147645628.1 | -
citrate hydro-lyase;citrate dehydratase;citrate hydro-lyase (cis-aconitate-forming);aconitase;aconitate hydratase;Cytoplasmic aconitate hydratase | citrate ⇌ cis-aconitate + H2O | system | - | RUM_RS10215 | -
D-threo-isocitrate hydro-lyase (cis-aconitate-forming);aconitate hydratase;aconitase | cis-aconitate + H2O ⇌ D-threo-isocitrate | system | - | RUM_RS10215 | -
isocitrate dehydrogenase;NADP-dependent isocitrate dehydrogenase;NADP+-dependent isocitrate dehydrogenase | NADP+ + D-threo-isocitrate ⇌ 2-oxoglutarate + CO2 + NADPH | system | 1.1.1.42 | RUM_RS10205 | -
2-oxoglutarate synthase;2-oxoglutarate:acceptor oxidoreductase;2-oxoglutarate:ferredoxin oxidoreductase | 2-oxoglutarate + CoA + 2 Oxidized-ferredoxins ⇌ CO2 + H+ + 2 Reduced-ferredoxins + succinyl-CoA | system | 1.2.7.3 | RUM_RS10175 or RUM_RS10180 or RUM_RS10185 | -

Subsystem: TCA cycle VIII (helicobacter)